One carbon pool by folate in Microbacterium testaceum (strain StLB037)
Subsystem of Path2Models BMID000000141748, a genome-scale metabolic model of Microbacterium testaceum (strain StLB037). It holds 25 reactions and 16 genes.
The model assigns no subsystems; reactions are grouped by the KEGG pathway of their KEGG reaction, so a group may be only a fragment of its pathway. Arrows are two-way because the pipeline did not curate directions.

1. 5,10-Methylenetetrahydrofolate:dUMP C-methyltransferase, EC 2.1.1.45
   (6R)-5,10-methylenetetrahydrofolate + dUMP <=> dTMP + dihydrofolate(2-)  (intracellular)
   Genes: MTES_0317 or MetaCyc_GJFH_478_MONOMER

2. 5,6,7,8-tetrahydrofolate:NAD+ oxidoreductase, EC 1.5.1.3
   H(+) + NADH(2-) + dihydrofolate(2-) <=> (6S)-5,6,7,8-tetrahydrofolate + NAD(+)  (intracellular)
   Genes: MTES_0316

3. dihydrofolate:NAD+ oxidoreductase, EC 1.5.1.3
   H(+) + NADH(2-) + folate <=> dihydrofolate(2-) + NAD(+)  (intracellular)
   Genes: MTES_0316

4. 5,6,7,8-tetrahydrofolate:NADP+ oxidoreductase, EC 1.5.1.3
   H(+) + dihydrofolate(2-) + NADPH <=> NADP(+) + (6S)-5,6,7,8-tetrahydrofolate  (intracellular)
   Genes: MTES_0316 or MetaCyc_GJFH_478_MONOMER or MetaCyc_GJFH_2398_MONOMER

5. dihydrofolate:NADP+ oxidoreductase, EC 1.5.1.3
   H(+) + NADPH + folate <=> dihydrofolate(2-) + NADP(+)  (intracellular)
   Genes: MTES_0316

6. 5,10-methylenetetrahydrofolate:NADP+ oxidoreductase, EC 1.5.1.5
   (6R)-5,10-methylenetetrahydrofolate + NADP(+) <=> (6R)-5,10-methenyltetrahydrofolate + NADPH  (intracellular)
   Genes: MTES_0682

7. R04326, EC 2.1.2.2
   H2O + N(1)-(5-phospho-D-ribosyl)glycinamide(1-) + (6R)-5,10-methenyltetrahydrofolate <=> 2 H(+) + N(2)-formyl-N(1)-(5-phospho-D-ribosyl)glycinamide(2-) + (6S)-5,6,7,8-tetrahydrofolate  (intracellular)
   Genes: MTES_0704

8. 10-Formyltetrahydrofolate:5'-phosphoribosylglycinamide formyltransferase, EC 2.1.2.2
   H(+) + N(2)-formyl-N(1)-(5-phospho-D-ribosyl)glycinamide(2-) + (6S)-5,6,7,8-tetrahydrofolate <=> 10-formyltetrahydrofolate(2-) + N(1)-(5-phospho-D-ribosyl)glycinamide(1-)  (intracellular)
   Genes: MTES_0704 or MTES_0703

9. 10-Formyltetrahydrofolate:5'-phosphoribosyl-5-amino-4-imidazolecarboxamide formyltransferase, EC 2.1.2.3
   10-formyltetrahydrofolate(2-) + 5-amino-1-(5-phospho-D-ribosyl)imidazole-4-carboxamide(2-) <=> 5-formamido-1-(5-phospho-D-ribosyl)imidazole-4-carboxamide(2-) + (6S)-5,6,7,8-tetrahydrofolate  (intracellular)
   Genes: MTES_0703 or MTES_0704

10. 5,10-Methylenetetrahydrofolate:glycine hydroxymethyltransferase, EC 2.1.2.1
   (6R)-5,10-methylenetetrahydrofolate + H2O + glycine <=> L-serine + (6S)-5,6,7,8-tetrahydrofolate  (intracellular)
   Genes: MTES_0683 or MTES_3067

11. S-aminomethyldihydrolipoylprotein:(6S)-tetrahydrofolate aminomethyltransferase (ammonia-forming), EC 2.1.2.10
   NH4(+) + dihydrolipoylprotein + (6R)-5,10-methylenetetrahydrofolate <=> (6S)-5,6,7,8-tetrahydrofolate + S(8)-aminomethyldihydrolipoylprotein  (intracellular)
   Genes: MTES_3067 or MTES_0683

12. 10-Formyltetrahydrofolate amidohydrolase, EC 3.5.1.10
   H2O + 10-formyltetrahydrofolate(2-) <=> H(+) + formate + (6S)-5,6,7,8-tetrahydrofolate  (intracellular)
   Genes: MTES_1825 or MetaCyc_GJFH_2750_MONOMER

13. Formate:tetrahydrofolate ligase (ADP-forming), EC 3.5.4.9, 6.3.4.3
   ATP + formate + (6S)-5,6,7,8-tetrahydrofolate <=> 10-formyltetrahydrofolate(2-) + ADP + phosphate  (intracellular)
   Genes: MTES_0703 or MTES_0704

14. 5,10-Methenyltetrahydrofolate 5-hydrolase (decyclizing), EC 3.5.4.9, 6.3.4.3
   H2O + (6R)-5,10-methenyltetrahydrofolate <=> H(+) + 10-formyltetrahydrofolate(2-)  (intracellular)
   Genes: MTES_0682

15. 10-Formyltetrahydrofolate:L-methionyl-tRNA N-formyltransferase, EC 2.1.2.9
   (6S)-5,6,7,8-tetrahydrofolate + N-formylmethionyl-tRNA(fMet) <=> 10-formyltetrahydrofolate(2-) + Met-tRNA(Met)  (intracellular)
   Genes: MTES_3546

16. 5,6,7,8-tetrahydrofolate:NAD+ oxidoreductase, EC 1.5.1.3
   2 H(+) + 2 NADH(2-) + folate <=> (6S)-5,6,7,8-tetrahydrofolate + 2 NAD(+)  (intracellular)
   Genes: MTES_0316

17. 5,10-methylenetetrahydrofolate:NAD+ oxidoreductase, EC 1.5.1.15, 1.5.1.5
   (6R)-5,10-methylenetetrahydrofolate + NAD(+) <=> NADH(2-) + (6R)-5,10-methenyltetrahydrofolate  (intracellular)
   Genes: MTES_0682

18. 5-Formyltetrahydrofolate cyclo-ligase (ADP-forming), EC 6.3.3.2
   H(+) + ATP + 5-Formyltetrahydrofolate <=> H(+) + (6R)-5,10-methenyltetrahydrofolate + ADP + phosphate  (intracellular)
   Genes: MTES_2804

19. S-Aminomethyldihydrolipoylprotein:(6S)-tetrahydrofolate aminomethyltransferase (ammonia-forming), EC 2.1.2.10
   H2O + (6R)-5,10-methenyltetrahydrofolate <=> H(+) + 5-Formyltetrahydrofolate  (intracellular)
   Genes: MTES_3067

20. 5-methyltetrahydrofolate:NAD+ oxidoreductase, EC 1.5.1.20
   H(+) + NADH(2-) + (6R)-5,10-methylenetetrahydrofolate <=> 5-methyltetrahydrofolate(2-) + NAD(+)  (intracellular)
   Genes: MetaCyc_GJFH_3332_MONOMER

21. 5-Methyltetrahydrofolate:L-homocysteine S-methyltransferase, EC 2.1.1.13, 2.1.1.14
   L-methionine zwitterion + (6S)-5,6,7,8-tetrahydrofolate <=> homocysteine zwitterion + 5-methyltetrahydrofolate(2-)  (intracellular)
   Genes: MTES_2233 or MTES_3415 or MetaCyc_GJFH_3332_MONOMER

22. 5-methyltetrahydrofolate:ferredoxin oxidoreductase, EC 1.5.7.1
   2 H(+) + 2 reduced ferredoxin + (6R)-5,10-methylenetetrahydrofolate <=> 2 oxidized ferredoxin + 5-methyltetrahydrofolate(2-)  (intracellular)

23. Trimethylsulfonium:tetrahydrofolate N-methyltransferase, EC 2.1.1.19
   H(+) + 5-methyltetrahydrofolate(2-) + dimethyl sulfide <=> trimethylsulfonium + (6S)-5,6,7,8-tetrahydrofolate  (intracellular)

24. 5,6,7,8-tetrahydrofolate:NADP+ oxidoreductase, EC 1.5.1.3
   2 H(+) + 2 NADPH + folate <=> 2 NADP(+) + (6S)-5,6,7,8-tetrahydrofolate  (intracellular)
   Genes: MTES_0316

25. 5,10-Methylenetetrahydrofolate:D-alanine 2-hydroxymethyltransferase, EC 2.1.2.7
   D-alanine zwitterion + (6R)-5,10-methylenetetrahydrofolate + H2O <=> 2-methylserine zwitterion + (6S)-5,6,7,8-tetrahydrofolate  (intracellular)
   Genes: MTES_0683 or MTES_3067

Genes: MTES_0704, MTES_0703, MTES_0317, MetaCyc_GJFH_478_MONOMER, MTES_0683, MTES_3067, MTES_1825, MetaCyc_GJFH_2750_MONOMER, MTES_0316, MetaCyc_GJFH_2398_MONOMER, MTES_0682, MTES_2804, MTES_3546, MTES_2233, MTES_3415, MetaCyc_GJFH_3332_MONOMER